Reactions with no subsystem in Saccharomyces cerevisiae S288C (part 24 of 120)
Subsystem of modelSCE_hLF (edkerk/pcSecYeastSpecies), a genome-scale metabolic model of Saccharomyces cerevisiae S288C. It holds 21266 reactions and 874 genes.

4882. YBR229C_degradation_misfolding_c
   YBR229C_misfolding => YBR229C_subunit  (cytoplasm)

4883. r_YBR229C_subunit_degradation
   1211 H2O + 1211 ATP + YBR229C_subunit => 1211 H+ + 1211 phosphate + 56 L-glutamate + 24 L-methionine + 42 L-alanine + 25 L-glutamine + 1211 ADP + 61 L-aspartate + 42 L-glycine + 34 L-arginine + 64 L-asparagine + 72 L-serine + 5 L-cysteine + 34 L-histidine + 77 L-isoleucine + 50 L-proline + 56 L-threonine + 19 L-tryptophan + 39 L-tyrosine + 72 L-leucine + 56 L-lysine + 60 L-phenylalanine + 45 L-valine  (cytoplasm)

4884. YBR229C M8 GLNG Golgi N linked glycosylation I sec Och1p complex
   11 GDP-alpha-D-mannose + YBR229C_M8 => 11 GDP + YBR229C_M8_GNG_G1  (Golgi)

4885. YBR229C M8 GLNG Golgi N linked glycosylation II sec MPOLI complex
   99 GDP-alpha-D-mannose + YBR229C_M8_GNG_G1 => 99 GDP + YBR229C_M8_GNG_G2  (Golgi)

4886. YBR229C M8 GLNG Golgi N linked glycosylation III sec MPoLII complex
   330 GDP-alpha-D-mannose + YBR229C_M8_GNG_G2 => 330 GDP + YBR229C_M8_GNG_G3  (Golgi)

4887. YBR229C M8 GLNG Golgi N linked glycosylation II sec Mnn1p Mnn2p Mnn5p complex
   11 GDP-alpha-D-mannose + YBR229C_M8_GNG_G3 => 11 GDP + YBR229C_M8_GNG_G4  (Golgi)

4888. YBR229C_M8_GNG_G4 Mature
   YBR229C_M8_GNG_G4 => YBR229C_M8_GNG_G4_mature  (Golgi)

4889. YBR229C_M8_GNG_G4_mature_GLER3_final demand
   YBR229C_mature => YBR229C_folding  (endoplasmic reticulum)

4890. sec_Rot2p_complex_formation
   YBR229C_folding => sec_Rot2p_complex  (endoplasmic reticulum)

4891. YBR235W ERAD misfold sec Kar2p complex
   28 H2O + 28 ATP + YBR235W => 28 H+ + 28 phosphate + 28 ADP + YBR235W_misf  (endoplasmic reticulum)

4892. YBR235W_ERAD2B
   YBR235W_misf => YBR235W_misf_G1  (endoplasmic reticulum)

4893. YBR235W_ER no real function3
   YBR235W_misf_G1 => YBR235W_misf_G2  (endoplasmic reticulum)

4894. YBR235W_ER no real function4
   YBR235W_misf_G2 => YBR235W_misf_G3  (endoplasmic reticulum)

4895. YBR235W_GPImisfoldII
   YBR235W_misf_G3 => YBR235W_misf_G4  (endoplasmic reticulum)

4896. YBR235W_Survaliancecplx formation of misfoled protein_Yos9p_Hrd3p_Hrd1p_Usa1p_Der1p
   YBR235W_misf_G4 => YBR235W_misf_G5  (endoplasmic reticulum)

4897. YBR235W_cycle_accumulation
   YBR235W_misf => YBR235W_misf2  (endoplasmic reticulum)

4898. YBR235W cycle accumulation sec acc kar2p complex
   280 H2O + 280 ATP + YBR235W_misf2 => 280 H+ + 280 phosphate + 280 ADP + YBR235W_misfolding_acc  (endoplasmic reticulum)

4899. YBR235W ERAD sec Dsk2p Rad23p Uba1p complex
   YBR235W_misf_G6 => YBR235W_misfolding  (cytoplasm)

4900. YBR235W_degradation_misfolding_c
   YBR235W_misfolding => YBR235W_subunit  (cytoplasm)

4901. r_YBR235W_subunit_degradation
   1456 H2O + 1456 ATP + YBR235W_subunit => 1456 H+ + 1456 phosphate + 39 L-glutamate + 28 L-methionine + 64 L-alanine + 48 L-glutamine + 1456 ADP + 49 L-aspartate + 75 L-glycine + 44 L-arginine + 52 L-asparagine + 99 L-serine + 16 L-cysteine + 17 L-histidine + 83 L-isoleucine + 57 L-proline + 82 L-threonine + 15 L-tryptophan + 31 L-tyrosine + 127 L-leucine + 56 L-lysine + 62 L-phenylalanine + 77 L-valine  (cytoplasm)

4902. YBR235W_COPII_TransM_ERGL1B_sec_Sec12p_Sar1p_Sec23p_Sec24p_Bet1p_Bos1p_complex Pre budding complex forming for soluble proteins
   H2O + GTP + YBR235W => H+ + phosphate + GDP + YBR235W_COP_coated  (endoplasmic reticulum)

4903. YBR235W Mature
   YBR235W => YBR235W_mature  (Golgi)

4904. YBR241C_degradation_misfolding_c
   YBR241C_misfolding => YBR241C_subunit  (cytoplasm)

4905. r_YBR241C_subunit_degradation
   607 H2O + 607 ATP + YBR241C_subunit => 607 H+ + 607 phosphate + 16 L-glutamate + 11 L-methionine + 43 L-alanine + 19 L-glutamine + 607 ADP + 12 L-aspartate + 40 L-glycine + 14 L-arginine + 15 L-asparagine + 41 L-serine + 8 L-cysteine + 9 L-histidine + 40 L-isoleucine + 17 L-proline + 28 L-threonine + 11 L-tryptophan + 24 L-tyrosine + 49 L-leucine + 13 L-lysine + 25 L-phenylalanine + 33 L-valine  (cytoplasm)

4906. YBR241C M8 GLNG Golgi N linked glycosylation I sec Och1p complex
   GDP-alpha-D-mannose + YBR241C_M8 => GDP + YBR241C_M8_GNG_G1  (Golgi)

4907. YBR241C M8 GLNG Golgi N linked glycosylation II sec MPOLI complex
   9 GDP-alpha-D-mannose + YBR241C_M8_GNG_G1 => 9 GDP + YBR241C_M8_GNG_G2  (Golgi)

4908. YBR241C M8 GLNG Golgi N linked glycosylation III sec MPoLII complex
   30 GDP-alpha-D-mannose + YBR241C_M8_GNG_G2 => 30 GDP + YBR241C_M8_GNG_G3  (Golgi)

4909. YBR241C M8 GLNG Golgi N linked glycosylation II sec Mnn1p Mnn2p Mnn5p complex
   GDP-alpha-D-mannose + YBR241C_M8_GNG_G3 => GDP + YBR241C_M8_GNG_G4  (Golgi)

4910. YBR241C_M8_GNG_G4 Mature
   YBR241C_M8_GNG_G4 => YBR241C_M8_GNG_G4_mature  (Golgi)

4911. YBR243C ERAD misfold sec Kar2p complex
   11 H2O + 11 ATP + YBR243C => 11 H+ + 11 phosphate + 11 ADP + YBR243C_misf  (endoplasmic reticulum)

4912. YBR243C_ERAD2B
   YBR243C_misf => YBR243C_misf_G1  (endoplasmic reticulum)

4913. YBR243C_ER no real function3
   YBR243C_misf_G1 => YBR243C_misf_G2  (endoplasmic reticulum)

4914. YBR243C_ER no real function4
   YBR243C_misf_G2 => YBR243C_misf_G3  (endoplasmic reticulum)

4915. YBR243C_GPImisfoldII
   YBR243C_misf_G3 => YBR243C_misf_G4  (endoplasmic reticulum)

4916. YBR243C sec Cue1p Ubc6p Ubc7p Hrd1p Hrd3p Der1p complex
   YBR243C_misf_G4 => YBR243C_misf_G5  (endoplasmic reticulum)

4917. YBR243C_ERADM2_sec_Cue1p_Ubc6p_Ubc7p_Doa10p_complex
   YBR243C_misf_G4 => YBR243C_misf_G5  (endoplasmic reticulum)

4918. YBR243C_cycle_accumulation
   YBR243C_misf => YBR243C_misf2  (endoplasmic reticulum)

4919. YBR243C cycle accumulation sec acc kar2p complex
   110 H2O + 110 ATP + YBR243C_misf2 => 110 H+ + 110 phosphate + 110 ADP + YBR243C_misfolding_acc  (endoplasmic reticulum)

4920. YBR243C ERAD sec Dsk2p Rad23p Uba1p complex
   YBR243C_misf_G6 => YBR243C_misfolding  (cytoplasm)

4921. YBR243C_degradation_misfolding_c
   YBR243C_misfolding => YBR243C_subunit  (cytoplasm)

4922. r_YBR243C_subunit_degradation
   555 H2O + 555 ATP + YBR243C_subunit => 555 H+ + 555 phosphate + 13 L-glutamate + 15 L-methionine + 28 L-alanine + 4 L-glutamine + 555 ADP + 18 L-aspartate + 31 L-glycine + 15 L-arginine + 17 L-asparagine + 22 L-serine + 9 L-cysteine + 10 L-histidine + 39 L-isoleucine + 25 L-proline + 16 L-threonine + 8 L-tryptophan + 17 L-tyrosine + 60 L-leucine + 20 L-lysine + 30 L-phenylalanine + 31 L-valine  (cytoplasm)

4923. YBR243C_COPII_TransM_ERGL1B_sec_Sec12p_Sar1p_Sec23p_Sec24p_Bet1p_Bos1p_complex Pre budding complex forming for soluble proteins
   H2O + GTP + YBR243C => H+ + phosphate + GDP + YBR243C_COP_coated  (endoplasmic reticulum)

4924. YBR243C Mature
   YBR243C => YBR243C_mature  (Golgi)

4925. YBR244W folding into n
   YBR244W_peptide => YBR244W_folding  (nucleus)

4926. YBR244W Misfolding
   YBR244W_folding => YBR244W_misfolding  (nucleus)

4927. YBR244W Misfolding
   YBR244W_misfolding => YBR244W_subunit  (nucleus)

4928. YBR249C folding into n
   YBR249C_peptide => YBR249C_folding  (nucleus)

4929. YBR249C Misfolding
   YBR249C_folding => YBR249C_misfolding  (nucleus)

4930. YBR249C Misfolding
   YBR249C_misfolding => YBR249C_subunit  (nucleus)

4931. YBR252W folding into n
   YBR252W_peptide => YBR252W_folding  (nucleus)

4932. YBR252W Misfolding
   YBR252W_folding => YBR252W_misfolding  (nucleus)

4933. YBR252W Misfolding
   YBR252W_misfolding => YBR252W_subunit  (nucleus)

4934. YBR263W folding into m
   YBR263W_peptide => YBR263W_folding  (mitochondrion)

4935. YBR263W Misfolding
   YBR263W_folding => YBR263W_misfolding  (mitochondrion)

4936. YBR263W Misfolding
   YBR263W_misfolding => YBR263W_subunit  (mitochondrion)

4937. YBR265W ERAD misfold sec Kar2p complex
   8 H2O + 8 ATP + YBR265W => 8 H+ + 8 phosphate + 8 ADP + YBR265W_misf  (endoplasmic reticulum)

4938. YBR265W_ERAD2B
   YBR265W_misf => YBR265W_misf_G1  (endoplasmic reticulum)

4939. YBR265W_ER no real function3
   YBR265W_misf_G1 => YBR265W_misf_G2  (endoplasmic reticulum)

4940. YBR265W_ER no real function4
   YBR265W_misf_G2 => YBR265W_misf_G3  (endoplasmic reticulum)

4941. YBR265W_GPImisfoldII
   YBR265W_misf_G3 => YBR265W_misf_G4  (endoplasmic reticulum)

4942. YBR265W sec Cue1p Ubc6p Ubc7p Hrd1p Hrd3p Der1p complex
   YBR265W_misf_G4 => YBR265W_misf_G5  (endoplasmic reticulum)

4943. YBR265W_ERADM2_sec_Cue1p_Ubc6p_Ubc7p_Doa10p_complex
   YBR265W_misf_G4 => YBR265W_misf_G5  (endoplasmic reticulum)

4944. YBR265W_cycle_accumulation
   YBR265W_misf => YBR265W_misf2  (endoplasmic reticulum)

4945. YBR265W cycle accumulation sec acc kar2p complex
   80 H2O + 80 ATP + YBR265W_misf2 => 80 H+ + 80 phosphate + 80 ADP + YBR265W_misfolding_acc  (endoplasmic reticulum)

4946. YBR265W ERAD sec Dsk2p Rad23p Uba1p complex
   YBR265W_misf_G6 => YBR265W_misfolding  (cytoplasm)

4947. YBR265W_degradation_misfolding_c
   YBR265W_misfolding => YBR265W_subunit  (cytoplasm)

4948. r_YBR265W_subunit_degradation
   416 H2O + 416 ATP + YBR265W_subunit => 416 H+ + 416 phosphate + 22 L-glutamate + 7 L-methionine + 25 L-alanine + 13 L-glutamine + 416 ADP + 16 L-aspartate + 21 L-glycine + 14 L-arginine + 12 L-asparagine + 17 L-serine + 10 L-cysteine + 6 L-histidine + 22 L-isoleucine + 12 L-proline + 18 L-threonine + 4 L-tryptophan + 12 L-tyrosine + 36 L-leucine + 20 L-lysine + 16 L-phenylalanine + 18 L-valine  (cytoplasm)

4949. YBR265W_COPII_TransM_ERGL1B_sec_Sec12p_Sar1p_Sec23p_Sec24p_Bet1p_Bos1p_complex Pre budding complex forming for soluble proteins
   H2O + GTP + YBR265W => H+ + phosphate + GDP + YBR265W_COP_coated  (endoplasmic reticulum)

4950. YBR265W Mature
   YBR265W => YBR265W_mature  (Golgi)

4951. YBR291C folding into m
   YBR291C_peptide => YBR291C_folding  (mitochondrion)

4952. YBR291C Misfolding
   YBR291C_folding => YBR291C_misfolding  (mitochondrion)

4953. YBR291C Misfolding
   YBR291C_misfolding => YBR291C_subunit  (mitochondrion)

4954. YBR293W_degradation_misfolding_c
   YBR293W_misfolding => YBR293W_subunit  (cytoplasm)

4955. r_YBR293W_subunit_degradation
   588 H2O + 588 ATP + YBR293W_subunit => 588 H+ + 588 phosphate + 7 L-glutamate + 10 L-methionine + 26 L-alanine + 12 L-glutamine + 588 ADP + 9 L-aspartate + 39 L-glycine + 16 L-arginine + 20 L-asparagine + 54 L-serine + 8 L-cysteine + 3 L-histidine + 46 L-isoleucine + 13 L-proline + 27 L-threonine + 5 L-tryptophan + 13 L-tyrosine + 72 L-leucine + 20 L-lysine + 32 L-phenylalanine + 22 L-valine  (cytoplasm)

4956. YBR293W M8 GLNG Golgi N linked glycosylation I sec Och1p complex
   GDP-alpha-D-mannose + YBR293W_M8 => GDP + YBR293W_M8_GNG_G1  (Golgi)

4957. YBR293W M8 GLNG Golgi N linked glycosylation II sec MPOLI complex
   9 GDP-alpha-D-mannose + YBR293W_M8_GNG_G1 => 9 GDP + YBR293W_M8_GNG_G2  (Golgi)

4958. YBR293W M8 GLNG Golgi N linked glycosylation III sec MPoLII complex
   30 GDP-alpha-D-mannose + YBR293W_M8_GNG_G2 => 30 GDP + YBR293W_M8_GNG_G3  (Golgi)

4959. YBR293W M8 GLNG Golgi N linked glycosylation II sec Mnn1p Mnn2p Mnn5p complex
   GDP-alpha-D-mannose + YBR293W_M8_GNG_G3 => GDP + YBR293W_M8_GNG_G4  (Golgi)

4960. YBR293W_M8_GNG_G4 Mature
   YBR293W_M8_GNG_G4 => YBR293W_M8_GNG_G4_mature  (Golgi)

4961. YBR294W_degradation_misfolding_c
   YBR294W_misfolding => YBR294W_subunit  (cytoplasm)

4962. r_YBR294W_subunit_degradation
   1116 H2O + 1116 ATP + YBR294W_subunit => 1116 H+ + 1116 phosphate + 43 L-glutamate + 12 L-methionine + 58 L-alanine + 18 L-glutamine + 1116 ADP + 43 L-aspartate + 46 L-glycine + 31 L-arginine + 41 L-asparagine + 81 L-serine + 14 L-cysteine + 15 L-histidine + 63 L-isoleucine + 39 L-proline + 57 L-threonine + 16 L-tryptophan + 38 L-tyrosine + 75 L-leucine + 50 L-lysine + 46 L-phenylalanine + 74 L-valine  (cytoplasm)

4963. YBR294W M8 GLNG Golgi N linked glycosylation I sec Och1p complex
   7 GDP-alpha-D-mannose + YBR294W_M8 => 7 GDP + YBR294W_M8_GNG_G1  (Golgi)

4964. YBR294W M8 GLNG Golgi N linked glycosylation II sec MPOLI complex
   63 GDP-alpha-D-mannose + YBR294W_M8_GNG_G1 => 63 GDP + YBR294W_M8_GNG_G2  (Golgi)

4965. YBR294W M8 GLNG Golgi N linked glycosylation III sec MPoLII complex
   210 GDP-alpha-D-mannose + YBR294W_M8_GNG_G2 => 210 GDP + YBR294W_M8_GNG_G3  (Golgi)

4966. YBR294W M8 GLNG Golgi N linked glycosylation II sec Mnn1p Mnn2p Mnn5p complex
   7 GDP-alpha-D-mannose + YBR294W_M8_GNG_G3 => 7 GDP + YBR294W_M8_GNG_G4  (Golgi)

4967. YBR294W_M8_GNG_G4 Mature
   YBR294W_M8_GNG_G4 => YBR294W_M8_GNG_G4_mature  (Golgi)

4968. YBR295W ERAD misfold sec Kar2p complex
   30 H2O + 30 ATP + YBR295W => 30 H+ + 30 phosphate + 30 ADP + YBR295W_misf  (endoplasmic reticulum)

4969. YBR295W_ERAD2B
   YBR295W_misf => YBR295W_misf_G1  (endoplasmic reticulum)

4970. YBR295W_ER no real function3
   YBR295W_misf_G1 => YBR295W_misf_G2  (endoplasmic reticulum)

4971. YBR295W_ER no real function4
   YBR295W_misf_G2 => YBR295W_misf_G3  (endoplasmic reticulum)

4972. YBR295W_GPImisfoldII
   YBR295W_misf_G3 => YBR295W_misf_G4  (endoplasmic reticulum)

4973. YBR295W_Survaliancecplx formation of misfoled protein_Yos9p_Hrd3p_Hrd1p_Usa1p_Der1p
   YBR295W_misf_G4 => YBR295W_misf_G5  (endoplasmic reticulum)

4974. YBR295W_cycle_accumulation
   YBR295W_misf => YBR295W_misf2  (endoplasmic reticulum)

4975. YBR295W cycle accumulation sec acc kar2p complex
   300 H2O + 300 ATP + YBR295W_misf2 => 300 H+ + 300 phosphate + 300 ADP + YBR295W_misfolding_acc  (endoplasmic reticulum)

4976. YBR295W ERAD sec Dsk2p Rad23p Uba1p complex
   YBR295W_misf_G6 => YBR295W_misfolding  (cytoplasm)

4977. YBR295W_degradation_misfolding_c
   YBR295W_misfolding => YBR295W_subunit  (cytoplasm)

4978. r_YBR295W_subunit_degradation
   1580 H2O + 1580 ATP + YBR295W_subunit => 1580 H+ + 1580 phosphate + 76 L-glutamate + 20 L-methionine + 75 L-alanine + 31 L-glutamine + 1580 ADP + 54 L-aspartate + 88 L-glycine + 55 L-arginine + 51 L-asparagine + 136 L-serine + 42 L-cysteine + 29 L-histidine + 95 L-isoleucine + 34 L-proline + 80 L-threonine + 6 L-tryptophan + 24 L-tyrosine + 96 L-leucine + 77 L-lysine + 39 L-phenylalanine + 109 L-valine  (cytoplasm)

4979. YBR295W_COPII_TransM_ERGL1B_sec_Sec12p_Sar1p_Sec23p_Sec24p_Bet1p_Bos1p_complex Pre budding complex forming for soluble proteins
   H2O + GTP + YBR295W => H+ + phosphate + GDP + YBR295W_COP_coated  (endoplasmic reticulum)

4980. YBR295W Mature
   YBR295W => YBR295W_mature  (Golgi)

4981. YBR296C ERAD misfold sec Kar2p complex
   14 H2O + 14 ATP + YBR296C => 14 H+ + 14 phosphate + 14 ADP + YBR296C_misf  (endoplasmic reticulum)

4982. YBR296C_ERAD2B
   YBR296C_misf => YBR296C_misf_G1  (endoplasmic reticulum)

4983. YBR296C_ER no real function3
   YBR296C_misf_G1 => YBR296C_misf_G2  (endoplasmic reticulum)

4984. YBR296C_ER no real function4
   YBR296C_misf_G2 => YBR296C_misf_G3  (endoplasmic reticulum)

4985. YBR296C_GPImisfoldII
   YBR296C_misf_G3 => YBR296C_misf_G4  (endoplasmic reticulum)

4986. YBR296C_Survaliancecplx formation of misfoled protein_Yos9p_Hrd3p_Hrd1p_Usa1p_Der1p
   YBR296C_misf_G4 => YBR296C_misf_G5  (endoplasmic reticulum)

4987. YBR296C_cycle_accumulation
   YBR296C_misf => YBR296C_misf2  (endoplasmic reticulum)

4988. YBR296C cycle accumulation sec acc kar2p complex
   140 H2O + 140 ATP + YBR296C_misf2 => 140 H+ + 140 phosphate + 140 ADP + YBR296C_misfolding_acc  (endoplasmic reticulum)

4989. YBR296C ERAD sec Dsk2p Rad23p Uba1p complex
   YBR296C_misf_G6 => YBR296C_misfolding  (cytoplasm)

4990. YBR296C_degradation_misfolding_c
   YBR296C_misfolding => YBR296C_subunit  (cytoplasm)

4991. r_YBR296C_subunit_degradation
   718 H2O + 718 ATP + YBR296C_subunit => 718 H+ + 718 phosphate + 20 L-glutamate + 14 L-methionine + 50 L-alanine + 14 L-glutamine + 718 ADP + 22 L-aspartate + 46 L-glycine + 16 L-arginine + 26 L-asparagine + 48 L-serine + 5 L-cysteine + 6 L-histidine + 51 L-isoleucine + 18 L-proline + 38 L-threonine + 18 L-tryptophan + 18 L-tyrosine + 50 L-leucine + 24 L-lysine + 23 L-phenylalanine + 47 L-valine  (cytoplasm)

4992. YBR296C_COPII_TransM_ERGL1B_sec_Sec12p_Sar1p_Sec23p_Sec24p_Bet1p_Bos1p_complex Pre budding complex forming for soluble proteins
   H2O + GTP + YBR296C => H+ + phosphate + GDP + YBR296C_COP_coated  (endoplasmic reticulum)

4993. YBR296C Mature
   YBR296C => YBR296C_mature  (Golgi)

4994. YBR298C ERAD misfold sec Kar2p complex
   15 H2O + 15 ATP + YBR298C => 15 H+ + 15 phosphate + 15 ADP + YBR298C_misf  (endoplasmic reticulum)

4995. YBR298C_ERAD2B
   YBR298C_misf => YBR298C_misf_G1  (endoplasmic reticulum)

4996. YBR298C_ER no real function3
   YBR298C_misf_G1 => YBR298C_misf_G2  (endoplasmic reticulum)

4997. YBR298C_ER no real function4
   YBR298C_misf_G2 => YBR298C_misf_G3  (endoplasmic reticulum)

4998. YBR298C_GPImisfoldII
   YBR298C_misf_G3 => YBR298C_misf_G4  (endoplasmic reticulum)

4999. YBR298C_Survaliancecplx formation of misfoled protein_Yos9p_Hrd3p_Hrd1p_Usa1p_Der1p
   YBR298C_misf_G4 => YBR298C_misf_G5  (endoplasmic reticulum)

5000. YBR298C_cycle_accumulation
   YBR298C_misf => YBR298C_misf2  (endoplasmic reticulum)

5001. YBR298C cycle accumulation sec acc kar2p complex
   150 H2O + 150 ATP + YBR298C_misf2 => 150 H+ + 150 phosphate + 150 ADP + YBR298C_misfolding_acc  (endoplasmic reticulum)

5002. YBR298C ERAD sec Dsk2p Rad23p Uba1p complex
   YBR298C_misf_G6 => YBR298C_misfolding  (cytoplasm)

5003. YBR298C_degradation_misfolding_c
   YBR298C_misfolding => YBR298C_subunit  (cytoplasm)

5004. r_YBR298C_subunit_degradation
   798 H2O + 798 ATP + YBR298C_subunit => 798 H+ + 798 phosphate + 36 L-glutamate + 19 L-methionine + 56 L-alanine + 18 L-glutamine + 798 ADP + 26 L-aspartate + 49 L-glycine + 21 L-arginine + 25 L-asparagine + 44 L-serine + 18 L-cysteine + 3 L-histidine + 40 L-isoleucine + 21 L-proline + 32 L-threonine + 16 L-tryptophan + 26 L-tyrosine + 62 L-leucine + 36 L-lysine + 34 L-phenylalanine + 33 L-valine  (cytoplasm)

5005. YBR298C_COPII_TransM_ERGL1B_sec_Sec12p_Sar1p_Sec23p_Sec24p_Bet1p_Bos1p_complex Pre budding complex forming for soluble proteins
   H2O + GTP + YBR298C => H+ + phosphate + GDP + YBR298C_COP_coated  (endoplasmic reticulum)

5006. YBR298C Mature
   YBR298C => YBR298C_mature  (Golgi)

5007. YBR299W ERAD misfold sec Kar2p complex
   15 H2O + 15 ATP + YBR299W => 15 H+ + 15 phosphate + 15 ADP + YBR299W_misf  (endoplasmic reticulum)

5008. YBR299W_ERAD2B
   YBR299W_misf => YBR299W_misf_G1  (endoplasmic reticulum)

5009. YBR299W_ER no real function3
   YBR299W_misf_G1 => YBR299W_misf_G2  (endoplasmic reticulum)

5010. YBR299W_ER no real function4
   YBR299W_misf_G2 => YBR299W_misf_G3  (endoplasmic reticulum)

5011. YBR299W_GPImisfoldII
   YBR299W_misf_G3 => YBR299W_misf_G4  (endoplasmic reticulum)

5012. YBR299W_Survaliancecplx formation of misfoled protein_Yos9p_Hrd3p_Hrd1p_Usa1p_Der1p
   YBR299W_misf_G4 => YBR299W_misf_G5  (endoplasmic reticulum)

5013. YBR299W_cycle_accumulation
   YBR299W_misf => YBR299W_misf2  (endoplasmic reticulum)

5014. YBR299W cycle accumulation sec acc kar2p complex
   150 H2O + 150 ATP + YBR299W_misf2 => 150 H+ + 150 phosphate + 150 ADP + YBR299W_misfolding_acc  (endoplasmic reticulum)

5015. YBR299W ERAD sec Dsk2p Rad23p Uba1p complex
   YBR299W_misf_G6 => YBR299W_misfolding  (cytoplasm)

5016. YBR299W_degradation_misfolding_c
   YBR299W_misfolding => YBR299W_subunit  (cytoplasm)

5017. r_YBR299W_subunit_degradation
   759 H2O + 759 ATP + YBR299W_subunit => 759 H+ + 759 phosphate + 43 L-glutamate + 9 L-methionine + 25 L-alanine + 17 L-glutamine + 759 ADP + 45 L-aspartate + 37 L-glycine + 26 L-arginine + 29 L-asparagine + 44 L-serine + 5 L-cysteine + 14 L-histidine + 35 L-isoleucine + 28 L-proline + 33 L-threonine + 20 L-tryptophan + 26 L-tyrosine + 38 L-leucine + 46 L-lysine + 42 L-phenylalanine + 23 L-valine  (cytoplasm)

5018. YBR299W_s_COPII_normal_ERGL1A_sec_Sec12p_Sar1p_Sec23p_Sec24p_Erv29p_Bet1p_Bos1p_complex Pre budding complex forming for soluble proteins
   H2O + GTP + YBR299W => H+ + phosphate + GDP + YBR299W_COP_coated  (endoplasmic reticulum)

5019. YBR299W Mature
   YBR299W => YBR299W_mature  (Golgi)

5020. YCL004W folding into m
   YCL004W_peptide => YCL004W_folding  (mitochondrion)

5021. YCL004W Misfolding
   YCL004W_folding => YCL004W_misfolding  (mitochondrion)

5022. YCL004W Misfolding
   YCL004W_misfolding => YCL004W_subunit  (mitochondrion)

5023. YCL005W A ERAD misfold sec Kar2p complex
   2 H2O + 2 ATP + YCL005W_A => 2 H+ + 2 phosphate + 2 ADP + YCL005W_A_misf  (endoplasmic reticulum)

5024. YCL005W_A_ERAD2B
   YCL005W_A_misf => YCL005W_A_misf_G1  (endoplasmic reticulum)

5025. YCL005W_A_ER no real function3
   YCL005W_A_misf_G1 => YCL005W_A_misf_G2  (endoplasmic reticulum)

5026. YCL005W_A_ER no real function4
   YCL005W_A_misf_G2 => YCL005W_A_misf_G3  (endoplasmic reticulum)

5027. YCL005W A GPImisfoldII
   YCL005W_A_misf_G3 => YCL005W_A_misf_G4  (endoplasmic reticulum)

5028. YCL005W_A_Survaliancecplx formation of misfoled protein_Yos9p_Hrd3p_Hrd1p_Usa1p_Der1p
   YCL005W_A_misf_G4 => YCL005W_A_misf_G5  (endoplasmic reticulum)

5029. YCL005W_A_cycle_accumulation
   YCL005W_A_misf => YCL005W_A_misf2  (endoplasmic reticulum)

5030. YCL005W A cycle accumulation sec acc kar2p complex
   20 H2O + 20 ATP + YCL005W_A_misf2 => 20 H+ + 20 phosphate + 20 ADP + YCL005W_A_misfolding_acc  (endoplasmic reticulum)

5031. YCL005W A ERAD sec Dsk2p Rad23p Uba1p complex
   YCL005W_A_misf_G6 => YCL005W_A_misfolding  (cytoplasm)

5032. YCL005W_A_degradation_misfolding_c
   YCL005W_A_misfolding => YCL005W_A_subunit  (cytoplasm)

5033. r_YCL005W_A_subunit_degradation
   67 H2O + 67 ATP + YCL005W_A_subunit => 67 H+ + 67 phosphate + 2 L-glutamate + 5 L-methionine + 6 L-alanine + 2 L-glutamine + 67 ADP + L-aspartate + 4 L-arginine + 2 L-asparagine + 2 L-serine + L-cysteine + L-histidine + 3 L-isoleucine + 4 L-proline + 3 L-threonine + 3 L-tryptophan + 7 L-leucine + L-lysine + 3 L-phenylalanine + 3 L-valine  (cytoplasm)

5034. YCL005W_A_COPII_TransM_ERGL1B_sec_Sec12p_Sar1p_Sec23p_Sec24p_Bet1p_Bos1p_complex Pre budding complex forming for soluble proteins
   H2O + GTP + YCL005W_A => H+ + phosphate + GDP + YCL005W_A_COP_coated  (endoplasmic reticulum)

5035. YCL005W_A Mature
   YCL005W_A => YCL005W_A_mature  (Golgi)

5036. YCL009C folding into m
   YCL009C_peptide => YCL009C_folding  (mitochondrion)

5037. YCL009C Misfolding
   YCL009C_folding => YCL009C_misfolding  (mitochondrion)

5038. YCL009C Misfolding
   YCL009C_misfolding => YCL009C_subunit  (mitochondrion)

5039. YCL017C folding into m
   YCL017C_peptide => YCL017C_folding  (mitochondrion)

5040. YCL017C Misfolding
   YCL017C_folding => YCL017C_misfolding  (mitochondrion)

5041. YCL017C Misfolding
   YCL017C_misfolding => YCL017C_subunit  (mitochondrion)

5042. YCL025C ERAD misfold sec Kar2p complex
   16 H2O + 16 ATP + YCL025C => 16 H+ + 16 phosphate + 16 ADP + YCL025C_misf  (endoplasmic reticulum)

5043. YCL025C_ERAD2B
   YCL025C_misf => YCL025C_misf_G1  (endoplasmic reticulum)

5044. YCL025C_ER no real function3
   YCL025C_misf_G1 => YCL025C_misf_G2  (endoplasmic reticulum)

5045. YCL025C_ER no real function4
   YCL025C_misf_G2 => YCL025C_misf_G3  (endoplasmic reticulum)

5046. YCL025C_GPImisfoldII
   YCL025C_misf_G3 => YCL025C_misf_G4  (endoplasmic reticulum)

5047. YCL025C_Survaliancecplx formation of misfoled protein_Yos9p_Hrd3p_Hrd1p_Usa1p_Der1p
   YCL025C_misf_G4 => YCL025C_misf_G5  (endoplasmic reticulum)

5048. YCL025C_cycle_accumulation
   YCL025C_misf => YCL025C_misf2  (endoplasmic reticulum)

5049. YCL025C cycle accumulation sec acc kar2p complex
   160 H2O + 160 ATP + YCL025C_misf2 => 160 H+ + 160 phosphate + 160 ADP + YCL025C_misfolding_acc  (endoplasmic reticulum)

5050. YCL025C ERAD sec Dsk2p Rad23p Uba1p complex
   YCL025C_misf_G6 => YCL025C_misfolding  (cytoplasm)

5051. YCL025C_degradation_misfolding_c
   YCL025C_misfolding => YCL025C_subunit  (cytoplasm)

5052. r_YCL025C_subunit_degradation
   822 H2O + 822 ATP + YCL025C_subunit => 822 H+ + 822 phosphate + 29 L-glutamate + 16 L-methionine + 63 L-alanine + 23 L-glutamine + 822 ADP + 25 L-aspartate + 56 L-glycine + 24 L-arginine + 22 L-asparagine + 47 L-serine + 11 L-cysteine + 13 L-histidine + 52 L-isoleucine + 21 L-proline + 30 L-threonine + 12 L-tryptophan + 25 L-tyrosine + 60 L-leucine + 27 L-lysine + 40 L-phenylalanine + 38 L-valine  (cytoplasm)

5053. YCL025C_COPII_TransM_ERGL1B_sec_Sec12p_Sar1p_Sec23p_Sec24p_Bet1p_Bos1p_complex Pre budding complex forming for soluble proteins
   H2O + GTP + YCL025C => H+ + phosphate + GDP + YCL025C_COP_coated  (endoplasmic reticulum)

5054. YCL025C Mature
   YCL025C => YCL025C_mature  (Golgi)

5055. YCL035C_DSB_PDI_BIP_NEFS_complex Formation of folding complex with Kar2ATP and disulfide bond formation
   2.775 H2O + 2.775 ATP + YCL035C => 2.775 H+ + 2.775 phosphate + 2.775 ADP + YCL035C_Kar2ATPcplx  (endoplasmic reticulum)

5056. YCL035C_DSB_PDI_II_PDI1_ERV2_Ero1p_complex Formation of folding complex with Kar2ATP and disulfide bond formation
   PDI-ox + YCL035C_Kar2ATPcplx => PDI + YCL035C_DSB  (endoplasmic reticulum)

5057. YCL035C DSB ERAD misfold sec Kar2p complex
   3 H2O + 3 ATP + YCL035C_DSB => 3 H+ + 3 phosphate + 3 ADP + YCL035C_DSB_misf  (endoplasmic reticulum)

5058. YCL035C DSB ERAD2A sec Pdi1p complex
   2 glutathione + YCL035C_DSB_misf => 2 H+ + glutathione disulfide + YCL035C_DSB_misf_G1  (endoplasmic reticulum)

5059. YCL035C_DSB_ER no real function3
   YCL035C_DSB_misf_G1 => YCL035C_DSB_misf_G2  (endoplasmic reticulum)

5060. YCL035C_DSB_ER no real function4
   YCL035C_DSB_misf_G2 => YCL035C_DSB_misf_G3  (endoplasmic reticulum)

5061. YCL035C DSB GPImisfoldII
   YCL035C_DSB_misf_G3 => YCL035C_DSB_misf_G4  (endoplasmic reticulum)

5062. YCL035C_DSB_Survaliancecplx formation of misfoled protein_Yos9p_Hrd3p_Hrd1p_Usa1p_Der1p
   YCL035C_DSB_misf_G4 => YCL035C_DSB_misf_G5  (endoplasmic reticulum)

5063. YCL035C DSB cycle accumulation sec pdi1p ero1p complex
   10 oxygen + 20 glutathione + YCL035C_DSB_misf => 10 glutathione disulfide + 10 hydrogen peroxide + YCL035C_DSB_misf2  (endoplasmic reticulum)

5064. YCL035C DSB cycle accumulation sec acc kar2p complex
   30 H2O + 30 ATP + YCL035C_DSB_misf2 => 30 H+ + 30 phosphate + 30 ADP + YCL035C_DSB_misfolding_acc  (endoplasmic reticulum)

5065. YCL035C_DSB_s_COPII_normal_ERGL1A_sec_Sec12p_Sar1p_Sec23p_Sec24p_Erv29p_Bet1p_Bos1p_complex Pre budding complex forming for soluble proteins
   H2O + GTP + YCL035C_DSB => H+ + phosphate + GDP + YCL035C_DSB_COP_coated  (endoplasmic reticulum)

5066. PDI reoxidation ERO1
   oxygen + PDI => PDI-ox + hydrogen peroxide  (endoplasmic reticulum)
   Genes: PDI1 and ERO1 and IRE1

5067. PDI reoxidation GSSG
   2 glutathione + PDI-ox => glutathione disulfide + PDI  (endoplasmic reticulum)
   Genes: PDI1

5068. YCL043C_DSB_PDI_II_PDI1_ERV2_Ero1p_complex Formation of folding complex with Kar2ATP and disulfide bond formation
   2 PDI-ox + YCL043C_Kar2ATPcplx => 2 PDI + YCL043C_DSB  (endoplasmic reticulum)

5069. YCR083W_DSB_PDI_II_PDI1_ERV2_Ero1p_complex Formation of folding complex with Kar2ATP and disulfide bond formation
   PDI-ox + YCR083W_Kar2ATPcplx => PDI + YCR083W_DSB  (endoplasmic reticulum)

5070. YCR083W DSB ERAD misfold sec Kar2p complex
   3 H2O + 3 ATP + YCR083W_DSB => 3 H+ + 3 phosphate + 3 ADP + YCR083W_DSB_misf  (endoplasmic reticulum)

5071. YCR083W DSB ERAD2A sec Pdi1p complex
   2 glutathione + YCR083W_DSB_misf => 2 H+ + glutathione disulfide + YCR083W_DSB_misf_G1  (endoplasmic reticulum)

5072. YCR083W_DSB_ER no real function3
   YCR083W_DSB_misf_G1 => YCR083W_DSB_misf_G2  (endoplasmic reticulum)

5073. YCR083W_DSB_ER no real function4
   YCR083W_DSB_misf_G2 => YCR083W_DSB_misf_G3  (endoplasmic reticulum)

5074. YCR083W DSB GPImisfoldII
   YCR083W_DSB_misf_G3 => YCR083W_DSB_misf_G4  (endoplasmic reticulum)

5075. YCR083W_DSB_Survaliancecplx formation of misfoled protein_Yos9p_Hrd3p_Hrd1p_Usa1p_Der1p
   YCR083W_DSB_misf_G4 => YCR083W_DSB_misf_G5  (endoplasmic reticulum)

5076. YCR083W DSB cycle accumulation sec pdi1p ero1p complex
   10 oxygen + 20 glutathione + YCR083W_DSB_misf => 10 glutathione disulfide + 10 hydrogen peroxide + YCR083W_DSB_misf2  (endoplasmic reticulum)

5077. YCR083W DSB cycle accumulation sec acc kar2p complex
   30 H2O + 30 ATP + YCR083W_DSB_misf2 => 30 H+ + 30 phosphate + 30 ADP + YCR083W_DSB_misfolding_acc  (endoplasmic reticulum)

5078. YCR083W_DSB_s_COPII_normal_ERGL1A_sec_Sec12p_Sar1p_Sec23p_Sec24p_Erv29p_Bet1p_Bos1p_complex Pre budding complex forming for soluble proteins
   H2O + GTP + YCR083W_DSB => H+ + phosphate + GDP + YCR083W_DSB_COP_coated  (endoplasmic reticulum)

5079. YDR044W_DSB_PDI_II_PDI1_ERV2_Ero1p_complex Formation of folding complex with Kar2ATP and disulfide bond formation
   PDI-ox + YDR044W_Kar2ATPcplx => PDI + YDR044W_DSB  (endoplasmic reticulum)

5080. YDR044W DSB ERAD misfold sec Kar2p complex
   8 H2O + 8 ATP + YDR044W_DSB => 8 H+ + 8 phosphate + 8 ADP + YDR044W_DSB_misf  (endoplasmic reticulum)

5081. YDR044W DSB ERAD2A sec Pdi1p complex
   2 glutathione + YDR044W_DSB_misf => 2 H+ + glutathione disulfide + YDR044W_DSB_misf_G1  (endoplasmic reticulum)

5082. YDR044W_DSB_ER no real function3
   YDR044W_DSB_misf_G1 => YDR044W_DSB_misf_G2  (endoplasmic reticulum)

5083. YDR044W_DSB_ER no real function4
   YDR044W_DSB_misf_G2 => YDR044W_DSB_misf_G3  (endoplasmic reticulum)

5084. YDR044W DSB GPImisfoldII
   YDR044W_DSB_misf_G3 => YDR044W_DSB_misf_G4  (endoplasmic reticulum)

5085. YDR044W_DSB_Survaliancecplx formation of misfoled protein_Yos9p_Hrd3p_Hrd1p_Usa1p_Der1p
   YDR044W_DSB_misf_G4 => YDR044W_DSB_misf_G5  (endoplasmic reticulum)

5086. YDR044W DSB cycle accumulation sec pdi1p ero1p complex
   10 oxygen + 20 glutathione + YDR044W_DSB_misf => 10 glutathione disulfide + 10 hydrogen peroxide + YDR044W_DSB_misf2  (endoplasmic reticulum)

5087. YDR044W DSB cycle accumulation sec acc kar2p complex
   80 H2O + 80 ATP + YDR044W_DSB_misf2 => 80 H+ + 80 phosphate + 80 ADP + YDR044W_DSB_misfolding_acc  (endoplasmic reticulum)

5088. YDR044W_DSB_s_COPII_normal_ERGL1A_sec_Sec12p_Sar1p_Sec23p_Sec24p_Erv29p_Bet1p_Bos1p_complex Pre budding complex forming for soluble proteins
   H2O + GTP + YDR044W_DSB => H+ + phosphate + GDP + YDR044W_DSB_COP_coated  (endoplasmic reticulum)

5089. YDR353W_DSB_PDI_II_PDI1_ERV2_Ero1p_complex Formation of folding complex with Kar2ATP and disulfide bond formation
   PDI-ox + YDR353W_Kar2ATPcplx => PDI + YDR353W_DSB  (endoplasmic reticulum)

5090. YDR353W DSB ERAD misfold sec Kar2p complex
   8 H2O + 8 ATP + YDR353W_DSB => 8 H+ + 8 phosphate + 8 ADP + YDR353W_DSB_misf  (endoplasmic reticulum)

5091. YDR353W DSB ERAD2A sec Pdi1p complex
   2 glutathione + YDR353W_DSB_misf => 2 H+ + glutathione disulfide + YDR353W_DSB_misf_G1  (endoplasmic reticulum)

5092. YDR353W_DSB_ER no real function3
   YDR353W_DSB_misf_G1 => YDR353W_DSB_misf_G2  (endoplasmic reticulum)

5093. YDR353W_DSB_ER no real function4
   YDR353W_DSB_misf_G2 => YDR353W_DSB_misf_G3  (endoplasmic reticulum)

5094. YDR353W DSB GPImisfoldII
   YDR353W_DSB_misf_G3 => YDR353W_DSB_misf_G4  (endoplasmic reticulum)

5095. YDR353W_DSB_Survaliancecplx formation of misfoled protein_Yos9p_Hrd3p_Hrd1p_Usa1p_Der1p
   YDR353W_DSB_misf_G4 => YDR353W_DSB_misf_G5  (endoplasmic reticulum)

5096. YDR353W DSB cycle accumulation sec pdi1p ero1p complex
   10 oxygen + 20 glutathione + YDR353W_DSB_misf => 10 glutathione disulfide + 10 hydrogen peroxide + YDR353W_DSB_misf2  (endoplasmic reticulum)

5097. YDR353W DSB cycle accumulation sec acc kar2p complex
   80 H2O + 80 ATP + YDR353W_DSB_misf2 => 80 H+ + 80 phosphate + 80 ADP + YDR353W_DSB_misfolding_acc  (endoplasmic reticulum)

5098. YDR353W_DSB_s_COPII_normal_ERGL1A_sec_Sec12p_Sar1p_Sec23p_Sec24p_Erv29p_Bet1p_Bos1p_complex Pre budding complex forming for soluble proteins
   H2O + GTP + YDR353W_DSB => H+ + phosphate + GDP + YDR353W_DSB_COP_coated  (endoplasmic reticulum)

5099. YDR453C_DSB_PDI_II_PDI1_ERV2_Ero1p_complex Formation of folding complex with Kar2ATP and disulfide bond formation
   2 PDI-ox + YDR453C_Kar2ATPcplx => 2 PDI + YDR453C_DSB  (endoplasmic reticulum)

5100. YDR453C DSB ERAD misfold sec Kar2p complex
   5 H2O + 5 ATP + YDR453C_DSB => 5 H+ + 5 phosphate + 5 ADP + YDR453C_DSB_misf  (endoplasmic reticulum)

5101. YDR453C DSB ERAD2A sec Pdi1p complex
   4 glutathione + YDR453C_DSB_misf => 4 H+ + 2 glutathione disulfide + YDR453C_DSB_misf_G1  (endoplasmic reticulum)

5102. YDR453C_DSB_ER no real function3
   YDR453C_DSB_misf_G1 => YDR453C_DSB_misf_G2  (endoplasmic reticulum)

5103. YDR453C_DSB_ER no real function4
   YDR453C_DSB_misf_G2 => YDR453C_DSB_misf_G3  (endoplasmic reticulum)

5104. YDR453C DSB GPImisfoldII
   YDR453C_DSB_misf_G3 => YDR453C_DSB_misf_G4  (endoplasmic reticulum)

5105. YDR453C_DSB_Survaliancecplx formation of misfoled protein_Yos9p_Hrd3p_Hrd1p_Usa1p_Der1p
   YDR453C_DSB_misf_G4 => YDR453C_DSB_misf_G5  (endoplasmic reticulum)

5106. YDR453C DSB cycle accumulation sec pdi1p ero1p complex
   20 oxygen + 40 glutathione + YDR453C_DSB_misf => 20 glutathione disulfide + 20 hydrogen peroxide + YDR453C_DSB_misf2  (endoplasmic reticulum)

5107. YDR453C DSB cycle accumulation sec acc kar2p complex
   50 H2O + 50 ATP + YDR453C_DSB_misf2 => 50 H+ + 50 phosphate + 50 ADP + YDR453C_DSB_misfolding_acc  (endoplasmic reticulum)

5108. YDR453C_DSB_s_COPII_normal_ERGL1A_sec_Sec12p_Sar1p_Sec23p_Sec24p_Erv29p_Bet1p_Bos1p_complex Pre budding complex forming for soluble proteins
   H2O + GTP + YDR453C_DSB => H+ + phosphate + GDP + YDR453C_DSB_COP_coated  (endoplasmic reticulum)

5109. YDR513W_DSB_PDI_II_PDI1_ERV2_Ero1p_complex Formation of folding complex with Kar2ATP and disulfide bond formation
   PDI-ox + YDR513W_Kar2ATPcplx => PDI + YDR513W_DSB  (endoplasmic reticulum)

5110. YDR513W DSB ERAD misfold sec Kar2p complex
   4 H2O + 4 ATP + YDR513W_DSB => 4 H+ + 4 phosphate + 4 ADP + YDR513W_DSB_misf  (endoplasmic reticulum)

5111. YDR513W DSB ERAD2A sec Pdi1p complex
   2 glutathione + YDR513W_DSB_misf => 2 H+ + glutathione disulfide + YDR513W_DSB_misf_G1  (endoplasmic reticulum)

5112. YDR513W_DSB_ER no real function3
   YDR513W_DSB_misf_G1 => YDR513W_DSB_misf_G2  (endoplasmic reticulum)

5113. YDR513W_DSB_ER no real function4
   YDR513W_DSB_misf_G2 => YDR513W_DSB_misf_G3  (endoplasmic reticulum)

5114. YDR513W DSB GPImisfoldII
   YDR513W_DSB_misf_G3 => YDR513W_DSB_misf_G4  (endoplasmic reticulum)

5115. YDR513W_DSB_Survaliancecplx formation of misfoled protein_Yos9p_Hrd3p_Hrd1p_Usa1p_Der1p
   YDR513W_DSB_misf_G4 => YDR513W_DSB_misf_G5  (endoplasmic reticulum)

5116. YDR513W DSB cycle accumulation sec pdi1p ero1p complex
   10 oxygen + 20 glutathione + YDR513W_DSB_misf => 10 glutathione disulfide + 10 hydrogen peroxide + YDR513W_DSB_misf2  (endoplasmic reticulum)

5117. YDR513W DSB cycle accumulation sec acc kar2p complex
   40 H2O + 40 ATP + YDR513W_DSB_misf2 => 40 H+ + 40 phosphate + 40 ADP + YDR513W_DSB_misfolding_acc  (endoplasmic reticulum)

5118. YDR513W_DSB_s_COPII_normal_ERGL1A_sec_Sec12p_Sar1p_Sec23p_Sec24p_Erv29p_Bet1p_Bos1p_complex Pre budding complex forming for soluble proteins
   H2O + GTP + YDR513W_DSB => H+ + phosphate + GDP + YDR513W_DSB_COP_coated  (endoplasmic reticulum)

5119. YEL024W_DSB_PDI_II_PDI1_ERV2_Ero1p_complex Formation of folding complex with Kar2ATP and disulfide bond formation
   PDI-ox + YEL024W_Kar2ATPcplx => PDI + YEL024W_DSB  (endoplasmic reticulum)

5120. YEL024W DSB ERAD misfold sec Kar2p complex
   5 H2O + 5 ATP + YEL024W_DSB => 5 H+ + 5 phosphate + 5 ADP + YEL024W_DSB_misf  (endoplasmic reticulum)

5121. YEL024W DSB ERAD2A sec Pdi1p complex
   2 glutathione + YEL024W_DSB_misf => 2 H+ + glutathione disulfide + YEL024W_DSB_misf_G1  (endoplasmic reticulum)

5122. YEL024W_DSB_ER no real function3
   YEL024W_DSB_misf_G1 => YEL024W_DSB_misf_G2  (endoplasmic reticulum)

5123. YEL024W_DSB_ER no real function4
   YEL024W_DSB_misf_G2 => YEL024W_DSB_misf_G3  (endoplasmic reticulum)

5124. YEL024W DSB GPImisfoldII
   YEL024W_DSB_misf_G3 => YEL024W_DSB_misf_G4  (endoplasmic reticulum)

5125. YEL024W_DSB_Survaliancecplx formation of misfoled protein_Yos9p_Hrd3p_Hrd1p_Usa1p_Der1p
   YEL024W_DSB_misf_G4 => YEL024W_DSB_misf_G5  (endoplasmic reticulum)

5126. YEL024W DSB cycle accumulation sec pdi1p ero1p complex
   10 oxygen + 20 glutathione + YEL024W_DSB_misf => 10 glutathione disulfide + 10 hydrogen peroxide + YEL024W_DSB_misf2  (endoplasmic reticulum)

5127. YEL024W DSB cycle accumulation sec acc kar2p complex
   50 H2O + 50 ATP + YEL024W_DSB_misf2 => 50 H+ + 50 phosphate + 50 ADP + YEL024W_DSB_misfolding_acc  (endoplasmic reticulum)

5128. YEL024W_DSB_s_COPII_normal_ERGL1A_sec_Sec12p_Sar1p_Sec23p_Sec24p_Erv29p_Bet1p_Bos1p_complex Pre budding complex forming for soluble proteins
   H2O + GTP + YEL024W_DSB => H+ + phosphate + GDP + YEL024W_DSB_COP_coated  (endoplasmic reticulum)

5129. YER070W_DSB_PDI_II_PDI1_ERV2_Ero1p_complex Formation of folding complex with Kar2ATP and disulfide bond formation
   PDI-ox + YER070W_Kar2ATPcplx => PDI + YER070W_DSB  (endoplasmic reticulum)

5130. YER070W DSB ERAD misfold sec Kar2p complex
   22 H2O + 22 ATP + YER070W_DSB => 22 H+ + 22 phosphate + 22 ADP + YER070W_DSB_misf  (endoplasmic reticulum)

5131. YER070W DSB ERAD2A sec Pdi1p complex
   2 glutathione + YER070W_DSB_misf => 2 H+ + glutathione disulfide + YER070W_DSB_misf_G1  (endoplasmic reticulum)

5132. YER070W_DSB_ER no real function3
   YER070W_DSB_misf_G1 => YER070W_DSB_misf_G2  (endoplasmic reticulum)

5133. YER070W_DSB_ER no real function4
   YER070W_DSB_misf_G2 => YER070W_DSB_misf_G3  (endoplasmic reticulum)

5134. YER070W DSB GPImisfoldII
   YER070W_DSB_misf_G3 => YER070W_DSB_misf_G4  (endoplasmic reticulum)

5135. YER070W_DSB_Survaliancecplx formation of misfoled protein_Yos9p_Hrd3p_Hrd1p_Usa1p_Der1p
   YER070W_DSB_misf_G4 => YER070W_DSB_misf_G5  (endoplasmic reticulum)

5136. YER070W DSB cycle accumulation sec pdi1p ero1p complex
   10 oxygen + 20 glutathione + YER070W_DSB_misf => 10 glutathione disulfide + 10 hydrogen peroxide + YER070W_DSB_misf2  (endoplasmic reticulum)

5137. YER070W DSB cycle accumulation sec acc kar2p complex
   220 H2O + 220 ATP + YER070W_DSB_misf2 => 220 H+ + 220 phosphate + 220 ADP + YER070W_DSB_misfolding_acc  (endoplasmic reticulum)